One subsystem of Path2Models BMID000000141341, a genome-scale metabolic model of Bordetella parapertussis (strain 12822 / ATCC BAA-587 / NCTC 13253): 4 reactions and 15 genes.
The model assigns no subsystems; reactions are grouped by the KEGG pathway of their KEGG reaction, so a group may be only a fragment of its pathway. Arrows are two-way because the pipeline did not curate directions.

- H(+) + NADH(2-) + 3-oxoadipyl-CoA(5-) <=> 3-hydroxyadipyl-CoA + NAD(+) in the intracellular. (S)-3-hydroxyacyl-CoA:NAD+ oxidoreductase (EC 1.1.1.157, 1.1.1.35), encoded by BPP0416 or BPP1372 or BPP2104 or BPP2343 or MetaCyc_BPP0914_MONOMER or MetaCyc_BPP4010_MONOMER or MetaCyc_BPP4107_MONOMER or MetaCyc_BPP4118_MONOMER or MetaCyc_BPP0627_MONOMER.
- H2O + 2,3-didehydroadipoyl-CoA <=> 3-hydroxyadipyl-CoA in the intracellular. (3S)-3-hydroxyacyl-CoA hydro-lyase (EC 4.2.1.17), encoded by BPP0914 or BPP3647 or BPP4119 or BPP4144 or BPP2343.
- FAD + cis-3,4-dehydroadipyl-CoA <=> FADH2 + 2,3-didehydroadipoyl-CoA in the intracellular. R06943 (EC 1.3.99.-), encoded by BPP4115.
- H2O + NADP(+) + 6-oxohexanoate <=> 2 H(+) + adipate(2-) + NADPH in the intracellular. 6-oxohexanoate:NADP oxidoreductase (EC 1.2.1.4, 1.2.1.63), encoded by BPP2085.

Genes: BPP0914, BPP3647, BPP4119, BPP4144, BPP2343, BPP0416, BPP1372, BPP2104, MetaCyc_BPP0914_MONOMER, MetaCyc_BPP4010_MONOMER, MetaCyc_BPP4107_MONOMER, MetaCyc_BPP4118_MONOMER, MetaCyc_BPP0627_MONOMER, BPP4115, BPP2085

Subsystem: Caprolactam degradation